# Phospholipid Biosynthesis CL(18:1(9Z)/15:0cycw5/15:0cycw5/17:0cycw7) (SMP0121841, PW123149)

Organism: Pseudomonas aeruginosa
Category: Metabolite Pathway / Metabolic
Propagated by homology from SMP0001531

## Summary
Phospholipids are membrane components in P. aeruginosa. All phospholipids contain sn-glycerol-3-phosphate esterified with fatty acids at the sn-1 and sn-2 positions. The reaction starts from a glycerone phosphate (dihydroxyacetone phosphate) produced in glycolysis. The glycerone phosphate is transformed into an sn-glycerol 3-phosphate (glycerol 3 phosphate) by NADPH-driven glycerol-3-phosphate dehydrogenase. sn-Glycerol 3-phosphate is transformed to a 1-acyl-sn-glycerol 3-phosphate (lysophosphatidic acid). This can be achieved by an sn-glycerol-3-phosphate acyltransferase that interacts either with a long-chain acyl-CoA or with an acyl-[acp]. The 1-acyl-sn-glycerol 3-phosphate is transformed into a 1,2-diacyl-sn-glycerol 3-phosphate (phosphatidic acid) through a 1-acylglycerol-3-phosphate O-acyltransferase. This compound is then converted into a CPD-diacylglycerol through a CTP phosphatidate cytididyltransferase. CPD-diacylglycerol can be transformed either into an L-1-phosphatidylserine or an L-1-phosphatidylglycerol-phosphate through a phosphatidylserine synthase or a phosphatidylglycerophosphate synthase, respectively. The L-1-phosphatidylserine transforms into L-1-phosphatidylethanolamine through a phosphatidylserine decarboxylase. On the other hand, L-1-phosphatidylglycerol-phosphate gets transformed into an L-1-phosphatidyl-glycerol through a phosphatidylglycerophosphatase. These 2 products combine to produce a cardiolipin and an ethanolamine. The L-1 phosphatidyl-glycerol can also interact with cardiolipin synthase resulting in a glycerol and a cardiolipin.

## Proteins
Cardiolipin synthase A (clsA, B7V5T6); acyl-[acp]; Phosphatidylserine decarboxylase proenzyme (psd, A6VD70); Glycerol-3-phosphate acyltransferase (plsB, B7V2U0)

## Metabolites
9,10-Methylenetetradecanoyl-CoA; CDP-DG(15:0cycw5/17:0cycw7); CDP-DG(18:1(9Z)/15:0cycw5); CL(18:1(9Z)/15:0cycw5/15:0cycw5/17:0cycw7); Carbon dioxide; Coenzyme A; Cytidine monophosphate; Cytidine triphosphate; Dihydroxyacetone phosphate; Ethanolamine; Glycerol; Glycerol 3-phosphate; Hydrogen Ion; L-Serine; LPA(18:1(9Z)/0:0); NADP; NADPH; Oleoyl-CoA; PA(18:1(9Z)/15:0cycw5); PE(18:1(9Z)/15:0cycw5); PG(15:0cycw5/17:0cycw7); PG(18:1(9Z)/15:0cycw5); PGP(15:0cycw5/17:0cycw7); PS(18:1(9Z)/15:0cycw5); Phosphate; Pyrophosphate; Water; a holo-[acyl-carrier protein]

## Reactions and transport
1. Dihydroxyacetone phosphate + Hydrogen Ion + NADPH => NADP + Glycerol 3-phosphate; catalysed by glycerol-3-phosphate dehydrogenase (aerobic); EC 1.1.1.94
2. CDP-DG(15:0cycw5/17:0cycw7) + Glycerol 3-phosphate => Cytidine monophosphate + Hydrogen Ion + PGP(15:0cycw5/17:0cycw7); EC 2.7.8.5
3. Water + PGP(15:0cycw5/17:0cycw7) => PG(15:0cycw5/17:0cycw7) + Phosphate; catalysed by phosphatidylglycerophosphatase
4. PG(15:0cycw5/17:0cycw7) + PG(18:1(9Z)/15:0cycw5) => Glycerol + CL(18:1(9Z)/15:0cycw5/15:0cycw5/17:0cycw7); catalysed by cardiolipin synthase (clsA); EC 2.7.8.-
5. acyl-[acp] + Glycerol 3-phosphate => a holo-[acyl-carrier protein] + LPA(18:1(9Z)/0:0); catalysed by Glycerol-3-phosphate acyltransferase (plsB); EC 2.3.1.15
6. LPA(18:1(9Z)/0:0) + 9,10-Methylenetetradecanoyl-CoA => Coenzyme A + PA(18:1(9Z)/15:0cycw5)
7. PA(18:1(9Z)/15:0cycw5) + Cytidine triphosphate + Hydrogen Ion => CDP-DG(18:1(9Z)/15:0cycw5) + Pyrophosphate
8. CDP-DG(18:1(9Z)/15:0cycw5) + L-Serine => Cytidine monophosphate + Hydrogen Ion + PS(18:1(9Z)/15:0cycw5)
9. Hydrogen Ion + PS(18:1(9Z)/15:0cycw5) => PE(18:1(9Z)/15:0cycw5) + Carbon dioxide; catalysed by Phosphatidylserine decarboxylase proenzyme (psd)
10. PG(15:0cycw5/17:0cycw7) + PE(18:1(9Z)/15:0cycw5) => Ethanolamine + CL(18:1(9Z)/15:0cycw5/15:0cycw5/17:0cycw7)
11. LPA(18:1(9Z)/0:0) + acyl-[acp] => PA(18:1(9Z)/15:0cycw5) + a holo-[acyl-carrier protein]; EC 2.3.1.51
12. Oleoyl-CoA + Glycerol 3-phosphate => Coenzyme A + LPA(18:1(9Z)/0:0); catalysed by Glycerol-3-phosphate acyltransferase (plsB)

## Linked pathways
Glycolysis and Pyruvate Dehydrogenase (SMP0000807) via Dihydroxyacetone phosphate

## References
PMID 17038190, PMID 28767643, PMID 8654980, PMID 10984043, PMID 19047519